NAD Phosphorylation and Dephosphorylation (SMP0356504)

Organism: Acinetobacter pittii ANC 4052
Category: Metabolite Pathway / Metabolic
Propagated by homology from SMP0002093

Description:
NAD kinase is required for converting NAD to NADP in various organisms such as groups of archaea, eubacteria and eukaryotes. For example, NAD kinase has shown its important role for the growth in Salmonella enterica and the importance in E.coli. NADP can be converted back to NAD via facilitation of alkaline phosphatase with water (hydroxylation).